De Novo Triacylglycerol Biosynthesis TG(i-22:0/a-21:0/16:0) (PW150750)

Organism: Mus musculus
Category: Metabolic
Propagated by homology from PW042952

Summary
A triglyceride (TG, triacylglycerol, TAG, or triacylglyceride) is an ester derived from glycerol and three fatty acids. Triglycerides are the main constituents of body fat in humans and other animals, as well as vegetable fat. They are also present in the blood to enable the bidirectional transference of adipose fat and blood glucose from the liver, and are a major component of human skin oils. (Wikipedia) De novo biosynthesis of triglycerides is also known as the phosphatidic acid pathway, and it is mainly associated with the liver and adipose tissue. All membrane-localized enzymes are coloured dark green in the image. First, dihydroxyacetone phosphate (or glycerone phosphate) from glycolysis is used by the cytosolic enzyme glycerol-3-phosphate dehydrogenase [NAD(+)] to synthesize sn-glycerol 3-phosphate. Second, the mitochondrial outer membrane enzyme glycerol-3-phosphate acyltransferase esterifies an acyl-group to the sn-1 position of sn-glycerol 3-phosphate to form 1-acyl-sn-glycerol 3-phosphate (lysophosphatidic acid or LPA). The next three steps are localized to the endoplasmic reticulum membrane. The enzyme 1-acyl-sn-glycerol-3-phosphate acyltransferase converts LPA into phosphatidic acid (1,2-diacyl-sn-glycerol 3-phosphate) by esterifying an acyl-group to the sn-2 position of the glycerol backbone. Next, magnesium-dependent phosphatidate phosphatase catalyzes the conversion of phosphatidic acid into diacylglycerol. Last, the enzyme diacylglycerol O-acyltransferase synthesizes triacylglycerol from diacylglycerol and a fatty acyl-CoA.

Reactions among these elements
1. Dihydroxyacetone phosphate + NADH => Glycerol 3-phosphate + NAD; catalyst: Glycerol-3-phosphate dehydrogenase [NAD(+)], cytoplasmic (Gpd1)
2. Isodocosanoyl-CoA + Glycerol 3-phosphate => Coenzyme A + LysoPA(i-22:0/0:0); catalyst: Glycerol-3-phosphate acyltransferase (Gpam)
3. LysoPA(i-22:0/0:0) + Anteisoheneicosanoyl-CoA => Coenzyme A + PA(i-22:0/a-21:0); catalyst: 1-Acyl-sn-glycerol-3-phosphate acyltransferase
4. PA(i-22:0/a-21:0) + Water => DG(i-22:0/a-21:0/0:0) + Phosphate; catalyst: Phosphatidate phosphatase

Proteins
Glycerol-3-phosphate dehydrogenase [NAD(+)], cytoplasmic (Gpd1, P13707)

Metabolites
Anteisoheneicosanoyl-CoA; Coenzyme A; DG(i-22:0/a-21:0/0:0); Dihydroxyacetone phosphate; Glycerol 3-phosphate; Hydrogen Ion; Isodocosanoyl-CoA; LysoPA(i-22:0/0:0); NAD; NADH; PA(i-22:0/a-21:0); Phosphate; TG(i-22:0/a-21:0/16:0); Water